ppGpp biosynthesis in an organism or community that the file does not name
Subsystem of GCA_000742135.1 (dienerlab/2026_strain_course), a genome-scale metabolic model of an organism or community that the file does not name. It holds 16 reactions and 8 genes.

1. ATP:2'-deoxy-5-hydroxymethylcytidine-5'-diphosphate phosphotransferase, EC 2.7.4.6
   ATP + 2'-Deoxy-5-hydroxymethylcytidine-5'-diphosphate <=> ADP + 2'-Deoxy-5-hydroxymethylcytidine-5'-triphosphate  (cytosol)
   Genes: KN046818_1_3709 or KN046818_1_932

2. ATP:UDP phosphotransferase, EC 2.7.4.6
   ATP + UDP <=> ADP + UTP  (cytosol)
   Genes: KN046818_1_3709 or KN046818_1_932

3. ATP:GDP phosphotransferase, EC 2.7.4.6
   ATP + GDP <=> ADP + GTP  (cytosol)
   Genes: KN046818_1_3709 or KN046818_1_932

4. ATP:nucleoside-diphosphate phosphotransferase, EC 2.7.4.6
   ATP + NDP <=> ADP + NTP  (cytosol)
   Genes: KN046818_1_3709 or KN046818_1_932

5. ATP:GTP 3'-diphosphotransferase, EC 2.7.6.5
   ATP + GTP => 2 H+ + AMP + Guanosine 5'-triphosphate,3'-diphosphate  (cytosol)
   Genes: KN046818_1_3452 or KN046818_1_4500

6. Guanosine 3'-diphosphate 5'-triphosphate 5'-phosphohydrolase, EC 3.6.1.40
   H2O + Guanosine 5'-triphosphate,3'-diphosphate => Phosphate + H+ + Guanosine 3',5'-bis(diphosphate)  (cytosol)
   Genes: KN046818_1_3472 or KN046818_1_3780 or KN046818_1_4765 or KN046818_1_503

7. guanosine-3',5'-bis(diphosphate) 3'-diphosphohydrolase, EC 3.1.7.2
   H2O + Guanosine 3',5'-bis(diphosphate) => PPi + GDP  (cytosol)
   Genes: KN046818_1_3452 or KN046818_1_4500

8. ATP:CDP phosphotransferase, EC 2.7.4.6
   ATP + CDP <=> ADP + CTP  (cytosol)
   Genes: KN046818_1_3709 or KN046818_1_932

9. ATP:IDP phosphotransferase, EC 2.7.4.6
   ATP + IDP <=> ADP + ITP  (cytosol)
   Genes: KN046818_1_3709 or KN046818_1_932

10. ATP:dADP phosphotransferase, EC 2.7.4.6
   ATP + dADP <=> ADP + dATP  (cytosol)
   Genes: KN046818_1_3709 or KN046818_1_932

11. ATP:dGDP phosphotransferase, EC 2.7.4.6
   ATP + dGDP <=> ADP + dGTP  (cytosol)
   Genes: KN046818_1_3709 or KN046818_1_932

12. ATP:dTDP phosphotransferase, EC 2.7.4.6
   ATP + dTDP <=> ADP + TTP  (cytosol)
   Genes: KN046818_1_3709 or KN046818_1_932

13. ATP:dCDP phosphotransferase, EC 2.7.4.6
   ATP + dCDP <=> ADP + dCTP  (cytosol)
   Genes: KN046818_1_3709 or KN046818_1_932

14. ATP:dUDP phosphotransferase, EC 2.7.4.6
   ATP + dUDP <=> ADP + dUTP  (cytosol)
   Genes: KN046818_1_3709 or KN046818_1_932

15. ATP:dIDP phosphotransferase, EC 2.7.4.6
   ATP + dIDP <=> ADP + dITP  (cytosol)
   Genes: KN046818_1_3709 or KN046818_1_932

16. GDP diphosphokinase, EC 2.7.6.5
   ATP + GDP => 2 H+ + AMP + Guanosine 3',5'-bis(diphosphate)  (cytosol)
   Genes: KN046818_1_3452 or KN046818_1_4500

Genes: KN046818_1_3709, KN046818_1_932, KN046818_1_3452, KN046818_1_4500, KN046818_1_3472, KN046818_1_3780, KN046818_1_4765, KN046818_1_503